Carnobacterium_maltaromaticum_A40_bc84_testmultiplegenomes (TheMEMOLab/SalmonMicrobialGenomeAtlas_SMGA): Propanoate metabolism
Organism: Carnobacterium maltaromaticum
4 reactions and 7 genes.

1. Acetoacetyl Coenzyme A:Acetate Coa-Transferase, EC 6.2.1.16
   Acetoacetate + ATP + CoA => Acetoacetyl-CoA + AMP + Diphosphate  (cytosol)
   Genes: Carnobacterium_maltaromaticum_A40_bc84__testmultiplegenomes.RAST.CDS.201

2. Acylyl-CoA reductase
   H+ + NADPH + acryloyl-CoA(4-) <=> NADP+ + Propanoyl-CoA  (cytosol)
   Genes: Carnobacterium_maltaromaticum_A40_bc84__testmultiplegenomes.RAST.CDS.3277

3. Phosphate acetyltransferase, EC 2.3.1.222, 2.3.1.8
   phosphate + Propanoyl-CoA => CoA + Propanoyl phosphate  (cytosol)
   Genes: Carnobacterium_maltaromaticum_A40_bc84__testmultiplegenomes.RAST.CDS.692 or Carnobacterium_maltaromaticum_A40_bc84__testmultiplegenomes.RAST.CDS.691

4. 2-Oxobutanoate formate lyase, EC 2.3.1, 2.3.1.54
   2-Oxobutanoate + CoA => Formate + Propanoyl-CoA  (cytosol)
   Genes: Carnobacterium_maltaromaticum_A40_bc84__testmultiplegenomes.RAST.CDS.1859 or Carnobacterium_maltaromaticum_A40_bc84__testmultiplegenomes.RAST.CDS.1858 or Carnobacterium_maltaromaticum_A40_bc84__testmultiplegenomes.RAST.CDS.1860

Genes: Carnobacterium_maltaromaticum_A40_bc84__testmultiplegenomes.RAST.CDS.201, Carnobacterium_maltaromaticum_A40_bc84__testmultiplegenomes.RAST.CDS.3277, Carnobacterium_maltaromaticum_A40_bc84__testmultiplegenomes.RAST.CDS.1859, Carnobacterium_maltaromaticum_A40_bc84__testmultiplegenomes.RAST.CDS.1858, Carnobacterium_maltaromaticum_A40_bc84__testmultiplegenomes.RAST.CDS.1860, Carnobacterium_maltaromaticum_A40_bc84__testmultiplegenomes.RAST.CDS.692, Carnobacterium_maltaromaticum_A40_bc84__testmultiplegenomes.RAST.CDS.691